One subsystem of KBase model GCF_000017145.1, a genome-scale metabolic model of Sinorhizobium medicae WSM419: 16 reactions and 18 genes.
The model file names no subsystems; reactions are grouped by the subsystem or pathway that their identifiers have in BiGG, VMH, KEGG or MetaCyc, so a group may be only a fragment of its pathway.

- S-Adenosyl-L-methionine + 2-Octaprenyl-6-methoxy-1,4-benzoquinone -> S-Adenosyl-homocysteine + H+ + 2-Octaprenyl-3-methyl-6-methoxy-1,4-benzoquinone in the cytosol. rxn03397_c0 (EC 2.1.1.201), encoded by Smed_2003.
- S-Adenosyl-L-methionine + 2-Octaprenyl-3-methyl-5-hydroxy-6-methoxy-1,4-benzoquinone <-> S-Adenosyl-homocysteine + H+ + Ubiquinone-8 in the cytosol. 3-demethylubiquinone-9 3-o-methyltransferase (EC 2.1.1.64), encoded by Smed_2506.
- S-Adenosyl-L-methionine + 2-Octaprenyl-6-hydroxyphenol <-> S-Adenosyl-homocysteine + H+ + 2-Octaprenyl-6-methoxyphenol in the cytosol. S-adenosyl-L-methionine:3-(all-trans-octaprenyl)benzene-1,2-diol 2-O-methyltransferase (EC 2.1.1.222), encoded by Smed_2506.
- NADPH + O2 + H+ + 2-Octaprenyl-3-methyl-6-methoxy-1,4-benzoquinone -> H2O + NADP + 2-Octaprenyl-3-methyl-5-hydroxy-6-methoxy-1,4-benzoquinone in the cytosol. 2-Octaprenyl-3-methyl-6-methoxy-1,4-benzoquinone ,NADPH2:oxygen oxidoreductase (EC 1.14.13.-), encoded by Smed_3048.
- 2-Oxoglutarate + L-Tyrosine <-> L-Glutamate + p-hydroxyphenylpyruvate in the cytosol. L-Tyrosine:2-oxoglutarate aminotransferase (EC 2.6.1.1, 2.6.1.5, 2.6.1.57), encoded by (Smed_3160 and Smed_1454 and Smed_1503 and Smed_0665 and Smed_3509 and Smed_2233) or Smed_3509 or (Smed_3123 and Smed_2550).
- O2 + p-hydroxyphenylpyruvate <-> CO2 + Homogentisate in the cytosol. 4-Hydroxyphenylpyruvate:oxygen oxidoreductase (hydroxylating,decarboxylating) (EC 1.13.11.27), encoded by Smed_2836 and Smed_4204.
- S-Adenosyl-L-methionine + Demethylphylloquinone -> S-Adenosyl-homocysteine + H+ + Vitamin K1 in the cytosol. rxn04674 (EC 2.1.1.163), encoded by Smed_2003.
- SHCHC -> H2O + Succinylbenzoate in the cytosol. (1R,6R)-6-hydroxy-2-succinylcyclohexa-2,4-diene-1-carboxylate hydrolyase (2-succinylbenzoate-forming) (EC 4.2.1.113), no gene assigned.
- ATP + CoA + Succinylbenzoate -> PPi + AMP + H+ + Succinylbenzoyl-CoA in the cytosol. O-Succinylbenzoate:CoA ligase (AMP-forming) (EC 6.2.1.26), no gene assigned.
- Succinylbenzoyl-CoA -> CoA + 1-4-Dihydroxy-2-naphthoate in the cytosol. O-Succinylbenzoyl-CoA 1,4-dihydroxy-2-naphthoate-lyase (EC 4.1.3.36), no gene assigned.
- Chorismate -> Isochorismate in the cytosol. Chorismate hydroxymutase (EC 5.4.4.2, 5.4.99.6), no gene assigned.
- Chorismate -> Pyruvate + 4-Hydroxybenzoate in the cytosol. chorismate pyruvate-lyase (4-hydroxybenzoate-forming) (EC 4.1.3.40), no gene assigned.
- 4-Hydroxybenzoate + Solanesyl diphosphate <-> PPi + H+ + Nonaprenyl-4-hydroxybenzoate in the cytosol. solanesyl-diphosphate:4-hydroxybenzoate nonaprenyltransferase (EC 2.5.1.39), encoded by Smed_0477.
- 4-Hydroxybenzoate + Farnesylfarnesylgeraniol -> PPi + H+ + 3-Octaprenyl-4-hydroxybenzoate in the cytosol. all-trans-octaprenyl-diphosphate:4-hydroxybenzoate 3-octaprenyltransferase (EC 2.5.1.-, 2.5.1.39), encoded by Smed_0477.
- H+ + 3-Octaprenyl-4-hydroxybenzoate -> CO2 + 2-Octaprenylphenol in the cytosol. 3-octaprenyl-4-hydroxybenzoate carboxy-lyase (EC 4.1.1.-), encoded by Smed_6296 or (Smed_4000 and Smed_6295).
- NADPH + O2 + H+ + 2-Octaprenylphenol -> H2O + NADP + 2-Octaprenyl-6-hydroxyphenol in the cytosol. rxn03394 (EC 1.14.13.-), encoded by Smed_3571.

Genes: Smed_2506, Smed_0477, Smed_2003, Smed_3160, Smed_1454, Smed_1503, Smed_0665, Smed_3509, Smed_2233, Smed_3123, Smed_2550, Smed_3048, Smed_2836, Smed_4204, Smed_6296, Smed_4000, Smed_6295, Smed_3571

Subsystem: Ubiquinone and other terpenoid-quinone biosynthesis